Sulfur metabolism in an organism or community that the file does not name
Subsystem of Automatically generated from KEGG database (eljungqvist/eciGEL), a genome-scale metabolic model of an organism or community that the file does not name. It holds 17 reactions and 11 genes.

1. L-homocysteine hydrogen-sulfide-lyase (deaminating; 2-oxobutanoate-forming), EC 4.4.1.2
   H2O + L-Homocysteine -> Ammonia + H+ + 2-Oxobutanoate + Hydrogen sulfide  (cytosol)
   Genes: IB49_04570
   Note: Included by getKEGGModelForOrganism (using HMMs)

2. dimethyl sulfide:menaquinone oxidoreductase, EC 1.8.5.3
   Menaquinol + Dimethyl sulfoxide -> H2O + 80 H+ + Dimethyl sulfide + Menaquinone  (cytosol)
   Genes: IB49_10055
   Note: Included by getKEGGModelForOrganism (using HMMs)

3. 3-(methylthio)acryloyl-CoA hydratase, EC 4.2.1.155
   2 H2O + 3-(Methylthio)acryloyl-CoA -> CoA + CO2 + Acetaldehyde + Methanethiol  (cytosol)
   Genes: IB49_18375
   Note: Included by getKEGGModelForOrganism (using HMMs)

4. R11130, EC 1.3.8.-
   FADH2 + 3-(Methylthio)acryloyl-CoA -> FAD + 3-(Methylthio)propanoyl-CoA  (cytosol)
   Genes: IB49_09525
   Note: Included by getKEGGModelForOrganism (using HMMs)

5. 3-(methylthio)propanoate:CoA ligase (AMP-forming) (reversible), EC 6.2.1.44
   Diphosphate + AMP + 3-(Methylthio)propanoyl-CoA -> ATP + CoA + H+ + 3-(Methylthio)propanoate  (cytosol)
   Genes: IB49_16835
   Note: Included by getKEGGModelForOrganism (using HMMs)

6. 3-(methylthio)propanoate:CoA ligase (AMP-forming), EC 6.2.1.44
   ATP + CoA + H+ + 3-(Methylthio)propanoate -> Diphosphate + AMP + 3-(Methylthio)propanoyl-CoA  (cytosol)
   Genes: IB49_16835
   Note: Included by getKEGGModelForOrganism (using HMMs)

7. 3'-phospho-5'-adenylyl sulfate 3'-phosphohydrolase, EC 3.1.3.7
   H2O + 3'-Phosphoadenylyl sulfate -> Orthophosphate + Adenylyl sulfate  (cytosol)
   Genes: IB49_05620
   Note: Included by getKEGGModelForOrganism (using HMMs)

8. hydrogen-sulfide:NADP+ oxidoreductase, EC 1.8.1.2
   3 NADPH + 3 H+ + Sulfite -> 3 H2O + 3 NADP+ + Hydrogen sulfide  (cytosol)
   Genes: IB49_17440
   Note: Included by getKEGGModelForOrganism (using HMMs)

9. hydrogen-sulfide:NADP+ oxidoreductase, EC 1.8.1.2
   3 NADPH + 3 H+ + Sulfite -> 3 H2O + 3 NADP+ + Hydrogen sulfide  (cytosol)
   Genes: IB49_17435
   Note: Included by getKEGGModelForOrganism (using HMMs)

10. adenosine 3',5'-bisphosphate,sulfite:oxidized-thioredoxin oxidoreductase (3'-phosphoadenosine-5'-phosphosulfate -forming), EC 1.8.4.8
   3'-Phosphoadenylyl sulfate + Thioredoxin -> Adenosine 3',5'-bisphosphate + Sulfite + Thioredoxin disulfide  (cytosol)
   Genes: IB49_12610
   Note: Included by getKEGGModelForOrganism (using HMMs)

11. adenosine 3',5'-bisphosphate,sulfite:oxidized-thioredoxin oxidoreductase (3'-phosphoadenosine-5'-phosphosulfate -forming) (reversible), EC 1.8.4.8
   Adenosine 3',5'-bisphosphate + Sulfite + Thioredoxin disulfide -> 3'-Phosphoadenylyl sulfate + Thioredoxin  (cytosol)
   Genes: IB49_12610
   Note: Included by getKEGGModelForOrganism (using HMMs)

12. methanesulfonate,FMNH2:oxygen oxidoreductase (reversible), EC 1.14.14.5, 1.14.14.34
   H2O + FMN + Formaldehyde + Sulfite -> Oxygen + Reduced FMN + Methanesulfonic acid  (cytosol)
   Genes: IB49_08440
   Note: Included by getKEGGModelForOrganism (using HMMs)

13. R10203, EC 1.14.14.35
   2 Oxygen + 2 Reduced FMN + Dimethyl sulfone -> 2 H2O + 2 FMN + Formaldehyde + 3 H+ + Methanesulfonic acid  (cytosol)
   Genes: IB49_08440
   Note: Included by getKEGGModelForOrganism (using HMMs)

14. (reversible), EC 1.14.14.35
   2 H2O + 2 FMN + Formaldehyde + 3 H+ + Methanesulfonic acid -> 2 Oxygen + 2 Reduced FMN + Dimethyl sulfone  (cytosol)
   Genes: IB49_08440
   Note: Included by getKEGGModelForOrganism (using HMMs)

15. methanesulfonate,FMNH2:oxygen oxidoreductase, EC 1.14.14.5, 1.14.14.34
   Oxygen + Reduced FMN + Methanesulfonic acid -> H2O + FMN + Formaldehyde + Sulfite  (cytosol)
   Genes: IB49_08440
   Note: Included by getKEGGModelForOrganism (using HMMs)

16. methanesulfonate,FMNH2:oxygen oxidoreductase (reversible), EC 1.14.14.5, 1.14.14.34
   H2O + FMN + Formaldehyde + Sulfite -> Oxygen + Reduced FMN + Methanesulfonic acid  (cytosol)
   Genes: IB49_08425
   Note: Included by getKEGGModelForOrganism (using HMMs)

17. methanesulfonate,FMNH2:oxygen oxidoreductase, EC 1.14.14.5, 1.14.14.34
   Oxygen + Reduced FMN + Methanesulfonic acid -> H2O + FMN + Formaldehyde + Sulfite  (cytosol)
   Genes: IB49_08425
   Note: Included by getKEGGModelForOrganism (using HMMs)

Genes: IB49_05620, IB49_17440, IB49_17435, IB49_04570, IB49_12610, IB49_10055, IB49_08440, IB49_08425, IB49_16835, IB49_18375, IB49_09525